A KEGG organism pathway
Organism: Aureimonas sp. AU20 (Prokaryotes > Bacteria > Alphaproteobacteria > Aureimonas)
Genes are placed on KEGG's reference pathway by orthology. The organism may not use every step.

Reaction sequence 1
1) 5-Phospho-alpha-D-ribose 1-diphosphate <=> 1-(5-Phospho-D-ribosyl)-ATP. 1-(5-Phospho-D-ribosyl)-ATP + Diphosphate <=> ATP + 5-Phospho-alpha-D-ribose 1-diphosphate (R01071, EC 2.4.2.17). Catalysed by ATP phosphoribosyltransferase: M673_06475; ATP phosphoribosyltransferase regulatory subunit: M673_06470.
2) 1-(5-Phospho-D-ribosyl)-ATP => Phosphoribosyl-AMP. 1-(5-Phospho-D-ribosyl)-ATP + H2O <=> Phosphoribosyl-AMP + Diphosphate (R04035, EC 3.6.1.31). Catalysed by phosphoribosyl-ATP pyrophosphohydrolase: M673_01990.
3) Phosphoribosyl-AMP => 5-(5-Phospho-D-ribosylaminoformimino)-1-(5-phosphoribosyl)-imidazole-4-carboxamide. Phosphoribosyl-AMP + H2O <=> 5-(5-Phospho-D-ribosylaminoformimino)-1-(5-phosphoribosyl)-imidazole-4-carboxamide (R04037, EC 3.5.4.19). Catalysed by phosphoribosyl-AMP cyclohydrolase: M673_10855.
4) 5-(5-Phospho-D-ribosylaminoformimino)-1-(5-phosphoribosyl)-imidazole-4-carboxamide <=> N-(5'-Phospho-D-1'-ribulosylformimino)-5-amino-1-(5''-phospho-D-ribosyl)-4-imidazolecarboxamide (R04640, EC 5.3.1.16). Catalysed by phosphoribosylformimino-5-aminoimidazole carboxamide ribotide isomerase: M673_01975.
5) N-(5'-Phospho-D-1'-ribulosylformimino)-5-amino-1-(5''-phospho-D-ribosyl)-4-imidazolecarboxamide => D-erythro-1-(Imidazol-4-yl)glycerol 3-phosphate. N-(5'-Phospho-D-1'-ribulosylformimino)-5-amino-1-(5''-phospho-D-ribosyl)-4-imidazolecarboxamide + L-Glutamine <=> D-erythro-1-(Imidazol-4-yl)glycerol 3-phosphate + 1-(5'-Phosphoribosyl)-5-amino-4-imidazolecarboxamide + L-Glutamate (R04558, EC 4.3.2.10). Catalysed by imidazole glycerol-phosphate synthase subunit HisF: M673_01985; imidazole glycerol-phosphate synthase subunit HisH: M673_01970.
6) D-erythro-1-(Imidazol-4-yl)glycerol 3-phosphate => 3-(Imidazol-4-yl)-2-oxopropyl phosphate. D-erythro-1-(Imidazol-4-yl)glycerol 3-phosphate <=> 3-(Imidazol-4-yl)-2-oxopropyl phosphate + H2O (R03457, EC 4.2.1.19). Catalysed by imidazoleglycerol-phosphate dehydratase: hisB (M673_01960).
7) 3-(Imidazol-4-yl)-2-oxopropyl phosphate <=> L-Histidinol phosphate. L-Histidinol phosphate + 2-Oxoglutarate <=> 3-(Imidazol-4-yl)-2-oxopropyl phosphate + L-Glutamate (R03243, EC 2.6.1.9). Catalysed by histidinol-phosphate aminotransferase: M673_02605, M673_14465, M673_16705, M673_18750.
8) L-Histidinol phosphate => L-Histidinol. L-Histidinol phosphate + H2O <=> L-Histidinol + Orthophosphate (R03013, EC 3.1.3.15). Catalysed by histidinol-phosphatase: M673_07695, M673_21010.
9) L-Histidinol => L-Histidinal. L-Histidinol + NAD+ <=> L-Histidinal + NADH + H+ (R03012, EC 1.1.1.23). Catalysed by histidinol dehydrogenase: M673_06220.
10) L-Histidinal => L-Histidine. L-Histidinal + H2O + NAD+ <=> L-Histidine + NADH + H+ (R01163, EC 1.1.1.23). Catalysed by histidinol dehydrogenase: M673_06220.

Reaction sequence 2
1) L-Histidine => Urocanate. L-Histidine <=> Urocanate + Ammonia (R01168, EC 4.3.1.3). Catalysed by histidine ammonia-lyase: M673_18785, M673_21885.
2) Urocanate => 4-Imidazolone-5-propanoate. 4-Imidazolone-5-propanoate <=> Urocanate + H2O (R02914, EC 4.2.1.49). Catalysed by urocanate hydratase: M673_21870.
3) 4-Imidazolone-5-propanoate => N-Formimino-L-glutamate. 4-Imidazolone-5-propanoate + H2O <=> N-Formimino-L-glutamate (R02288, EC 3.5.2.7). Catalysed by imidazolonepropionase: M673_21880.
4) N-Formimino-L-glutamate => N-Formyl-L-glutamate. N-Formimino-L-glutamate + H2O <=> N-Formyl-L-glutamate + Ammonia (R02286, EC 3.5.3.13). Catalysed by formimidoylglutamate deiminase: M673_21890.
5) N-Formyl-L-glutamate => L-Glutamate. N-Formyl-L-glutamate + H2O <=> Formate + L-Glutamate (R00525, EC 3.5.1.68). Catalysed by N-formylglutamate deformylase: M673_21875.

Further reactions
  L-Glutamate + L-Cysteine => gamma-L-Glutamyl-L-cysteine. ATP + L-Glutamate + L-Cysteine <=> ADP + Orthophosphate + gamma-L-Glutamyl-L-cysteine (R00894, EC 6.3.2.2). Catalysed by glutamate---cysteine ligase: M673_06405.
  Imidazole-4-acetaldehyde => Imidazole-4-acetate. Imidazole-4-acetaldehyde + NAD+ + H2O <=> Imidazole-4-acetate + NADH + H+ (R04065, EC 1.2.1.3). Catalysed by aldehyde dehydrogenase (NAD+): M673_04135, M673_06745, M673_08015.
  N-Methylhistamine => Methylimidazole acetaldehyde. N-Methylhistamine + H2O + Oxygen <=> Methylimidazole acetaldehyde + Ammonia + Hydrogen peroxide (R04674, EC 1.4.3.4). Catalysed by monoamine oxidase: M673_10910.

This pathway is Histidine metabolism - Aureimonas sp. AU20.
KEGG pathway aua00340
Class: Metabolism > Amino acid metabolism

Modules complete in this genome
  Histidine biosynthesis, PRPP => histidine (M00026)
  Histidine degradation, histidine => N-formiminoglutamate => glutamate (M00045)
